A KEGG organism pathway
Organism: Klebsiella pneumoniae subsp. pneumoniae KPNIH32 (Prokaryotes > Bacteria > Enterobacteria > Klebsiella)
Genes are placed on KEGG's reference pathway by orthology. The organism may not use every step.

Reaction sequence 1:
Step 1: D-Glyceraldehyde 3-phosphate + Pyruvate <=> 1-Deoxy-D-xylulose 5-phosphate. Pyruvate + D-Glyceraldehyde 3-phosphate <=> 1-Deoxy-D-xylulose 5-phosphate + CO2 (R05636, EC 2.2.1.7). Catalysed by 1-deoxy-D-xylulose-5-phosphate synthase: KPNIH32_05845.
Step 2: 1-Deoxy-D-xylulose 5-phosphate => 2-C-Methyl-D-erythritol 4-phosphate. 2-C-Methyl-D-erythritol 4-phosphate + NADP+ <=> 1-Deoxy-D-xylulose 5-phosphate + NADPH + H+ (R05688, EC 1.1.1.267). Catalysed by 1-deoxy-D-xylulose-5-phosphate reductoisomerase: KPNIH32_04835.
Step 3: 2-C-Methyl-D-erythritol 4-phosphate => 4-(Cytidine 5'-diphospho)-2-C-methyl-D-erythritol. 2-C-Methyl-D-erythritol 4-phosphate + CTP <=> 4-(Cytidine 5'-diphospho)-2-C-methyl-D-erythritol + Diphosphate (R05633, EC 2.7.7.60). Catalysed by 2-C-methyl-D-erythritol 4-phosphate cytidylyltransferase: KPNIH32_21890.
Step 4: 4-(Cytidine 5'-diphospho)-2-C-methyl-D-erythritol => 2-Phospho-4-(cytidine 5'-diphospho)-2-C-methyl-D-erythritol. 4-(Cytidine 5'-diphospho)-2-C-methyl-D-erythritol + ATP <=> 2-Phospho-4-(cytidine 5'-diphospho)-2-C-methyl-D-erythritol + ADP (R05634, EC 2.7.1.148). Catalysed by 4-diphosphocytidyl-2-C-methyl-D-erythritol kinase: KPNIH32_16340.
Step 5: 2-Phospho-4-(cytidine 5'-diphospho)-2-C-methyl-D-erythritol => 2-C-Methyl-D-erythritol 2,4-cyclodiphosphate. 2-Phospho-4-(cytidine 5'-diphospho)-2-C-methyl-D-erythritol <=> 2-C-Methyl-D-erythritol 2,4-cyclodiphosphate + CMP (R05637, EC 4.6.1.12). Catalysed by 2-C-methyl-D-erythritol 2,4-cyclodiphosphate synthase: ispF (KPNIH32_21885).
Step 6: 2-C-Methyl-D-erythritol 2,4-cyclodiphosphate => 1-Hydroxy-2-methyl-2-butenyl 4-diphosphate. 2-C-Methyl-D-erythritol 2,4-cyclodiphosphate + 2 Reduced ferredoxin <=> 1-Hydroxy-2-methyl-2-butenyl 4-diphosphate + H2O + 2 Oxidized ferredoxin (R08689, EC 1.17.7.1). Catalysed by (E)-4-hydroxy-3-methylbut-2-enyl-diphosphate synthase: KPNIH32_20395. Alternatively: 1-Hydroxy-2-methyl-2-butenyl 4-diphosphate + H2O + Oxidized flavodoxin <=> 2-C-Methyl-D-erythritol 2,4-cyclodiphosphate + Reduced flavodoxin (R10859, EC 1.17.7.3). Catalysed by (E)-4-hydroxy-3-methylbut-2-enyl-diphosphate synthase: KPNIH32_20395.
Step 7: 1-Hydroxy-2-methyl-2-butenyl 4-diphosphate => Isopentenyl diphosphate. 1-Hydroxy-2-methyl-2-butenyl 4-diphosphate + 2 Reduced ferredoxin + 2 H+ <=> Isopentenyl diphosphate + 2 Oxidized ferredoxin + H2O (R05884, EC 1.17.7.4). Catalysed by 4-hydroxy-3-methylbut-2-en-1-yl diphosphate reductase: ispH (KPNIH32_03935).
Step 8: Isopentenyl diphosphate <=> Dimethylallyl diphosphate (R01123, EC 5.3.3.2). Catalysed by isopentenyl-diphosphate Delta-isomerase: KPNIH32_22935.

Reaction sequence 2 (genes listed for only part of it):
Step 1: Dimethylallyl diphosphate + Isopentenyl diphosphate => Geranyl diphosphate. Dimethylallyl diphosphate + Isopentenyl diphosphate <=> Diphosphate + Geranyl diphosphate (R01658, EC 2.5.1.1). Catalysed by farnesyl diphosphate synthase: KPNIH32_05850.
Step 2: Geranyl diphosphate + Isopentenyl diphosphate => trans,trans-Farnesyl diphosphate. Geranyl diphosphate + Isopentenyl diphosphate <=> Diphosphate + trans,trans-Farnesyl diphosphate (R02003, EC 2.5.1.10). Catalysed by farnesyl diphosphate synthase: KPNIH32_05850.
Step 3: trans,trans-Farnesyl diphosphate + Isopentenyl diphosphate => Geranylgeranyl diphosphate. Reaction R02061. No gene is listed for this step.

Further reactions:
  Acetyl-CoA <=> Acetoacetyl-CoA. 2 Acetyl-CoA <=> CoA + Acetoacetyl-CoA (R00238, EC 2.3.1.9). Catalysed by acetyl-CoA C-acetyltransferase: KPNIH32_13430, KPNIH32_15345, KPNIH32_22665.
  trans-Anhydromevalonate 5-phosphate => Isopentenyl phosphate. trans-Anhydromevalonate 5-phosphate <=> Isopentenyl phosphate + CO2 (R12895, EC 4.1.1.126). Catalysed by flavin prenyltransferase: KPNIH32_19370, KPNIH32_21835.
  1-Hydroxy-2-methyl-2-butenyl 4-diphosphate => Dimethylallyl diphosphate. Dimethylallyl diphosphate + 2 Oxidized ferredoxin + H2O <=> 1-Hydroxy-2-methyl-2-butenyl 4-diphosphate + 2 Reduced ferredoxin + 2 H+ (R08210, EC 1.17.7.4). Catalysed by 4-hydroxy-3-methylbut-2-en-1-yl diphosphate reductase: ispH.
  trans,trans-Farnesyl diphosphate => di-trans,poly-cis-Undecaprenyl diphosphate. trans,trans-Farnesyl diphosphate + 8 Isopentenyl diphosphate <=> di-trans,poly-cis-Undecaprenyl diphosphate + 8 Diphosphate (R06447, EC 2.5.1.31). Catalysed by undecaprenyl diphosphate synthase: KPNIH32_04840.
  trans,trans-Farnesyl diphosphate => all-trans-Octaprenyl diphosphate. trans,trans-Farnesyl diphosphate + 5 Isopentenyl diphosphate <=> all-trans-Octaprenyl diphosphate + 5 Diphosphate (R09248, EC 2.5.1.90). Catalysed by octaprenyl-diphosphate synthase: KPNIH32_24735.

Compounds on the reference map, across all species:
Pyruvate; Acetyl-CoA; D-Glyceraldehyde 3-phosphate; Isopentenyl diphosphate; Dimethylallyl diphosphate; Acetoacetyl-CoA; Geranyl diphosphate; Geranylgeranyl diphosphate; (S)-3-Hydroxy-3-methylglutaryl-CoA; (R)-Mevalonate; trans,trans-Farnesyl diphosphate; (R)-5-Phosphomevalonate; (2E,6E)-Farnesol; (R)-5-Diphosphomevalonate; all-trans-Hexaprenyl diphosphate; cis-1,4-Polyisoprene; 2-trans,6-trans-Farnesal; all-trans-Nonaprenyl diphosphate; all-trans-Octaprenyl diphosphate; all-trans-Heptaprenyl diphosphate; Protein C-terminal S-farnesyl-L-cysteine; di-trans,poly-cis-Undecaprenyl diphosphate; Protein C-terminal S-farnesyl-L-cysteine methyl ester; Phytyl diphosphate; ditrans,polycis-Polyprenyl diphosphate; Polyprenol; 2-C-Methyl-D-erythritol 4-phosphate; 4-(Cytidine 5'-diphospho)-2-C-methyl-D-erythritol; 2-Phospho-4-(cytidine 5'-diphospho)-2-C-methyl-D-erythritol; 1-Deoxy-D-xylulose 5-phosphate; 2-C-Methyl-D-erythritol 2,4-cyclodiphosphate; 1-Hydroxy-2-methyl-2-butenyl 4-diphosphate; Isoprene; 2-cis,6-trans-Farnesyl diphosphate; all-trans-Decaprenyl diphosphate; trans,octacis-Decaprenyl diphosphate; Farnesylcysteine; 2-cis,6-cis-Farnesyl diphosphate; tritrans,heptacis-Undecaprenyl diphosphate; trans,polycis-Polyprenyl diphosphate; S-Farnesyl protein; trans,trans-Farnesyl phosphate; Isopentenyl phosphate; (R)-Mevalonate 3-phosphate; (R)-Mevalonate 3,5-bisphosphate; trans-Anhydromevalonate 5-phosphate

This pathway is Terpenoid backbone biosynthesis - Klebsiella pneumoniae subsp. pneumoniae KPNIH32.
KEGG pathway kpg00900
Class: Metabolism > Metabolism of terpenoids and polyketides

Terpenoids, also known as isoprenoids, are a large class of natural products consisting of isoprene (C5) units. There are two biosynthetic pathways, the mevalonate pathway and the non-mevalonate pathway or the MEP/DOXP pathway, for the terpenoid building blocks: isopentenyl diphosphate (IPP) and dimethylallyl diphosphate (DMAPP). The action of prenyltransferases then generates higher-order building blocks: geranyl diphosphate (GPP), farsenyl diphosphate (FPP), and geranylgeranyl diphosphate (GGPP), which are the precursors of monoterpenoids (C10), sesquiterpenoids (C15), and diterpenoids (C20), respectively. Condensation of these building blocks gives rise to the precursors of sterols (C30) and carotenoids (C40). The MEP/DOXP pathway is absent in higher animals and fungi, but in green plants the MEP/DOXP and mevalonate pathways co-exist in separate cellular compartments. The MEP/DOXP pathway, operating in the plastids, is responsible for the formation of essential oil monoterpenes and linalyl acetate, some sesquiterpenes, diterpenes, and carotenoids and phytol. The mevalonate pathway, operating in the cytosol, gives rise to triterpenes, sterols, and most sesquiterpenes.

Modules complete in this genome:
  C10-C20 isoprenoid biosynthesis, bacteria (M00364)
  C5 isoprenoid biosynthesis, non-mevalonate pathway (M00096)

Related pathways:
  Glycolysis / Gluconeogenesis; Ubiquinone and other terpenoid-quinone biosynthesis; Cysteine and methionine metabolism
